Organism: Homo sapiens
Category: Metabolic

## Description
A triglyceride (TG, triacylglycerol, TAG, or triacylglyceride) is an ester derived from glycerol and three fatty acids. Triglycerides are the main constituents of body fat in humans and other animals, as well as vegetable fat. They are also present in the blood to enable the bidirectional transference of adipose fat and blood glucose from the liver, and are a major component of human skin oils. (Wikipedia) De novo biosynthesis of triglycerides is also known as the phosphatidic acid pathway, and it is mainly associated with the liver and adipose tissue. All membrane-localized enzymes are coloured dark green in the image. First, dihydroxyacetone phosphate (or glycerone phosphate) from glycolysis is used by the cytosolic enzyme glycerol-3-phosphate dehydrogenase [NAD(+)] to synthesize sn-glycerol 3-phosphate. Second, the mitochondrial outer membrane enzyme glycerol-3-phosphate acyltransferase esterifies an acyl-group to the sn-1 position of sn-glycerol 3-phosphate to form 1-acyl-sn-glycerol 3-phosphate (lysophosphatidic acid or LPA). The next three steps are localized to the endoplasmic reticulum membrane. The enzyme 1-acyl-sn-glycerol-3-phosphate acyltransferase converts LPA into phosphatidic acid (1,2-diacyl-sn-glycerol 3-phosphate) by esterifying an acyl-group to the sn-2 position of the glycerol backbone. Next, magnesium-dependent phosphatidate phosphatase catalyzes the conversion of phosphatidic acid into diacylglycerol. Last, the enzyme diacylglycerol O-acyltransferase synthesizes triacylglycerol from diacylglycerol and a fatty acyl-CoA.

## Reactions
1. NADH + Dihydroxyacetone phosphate + Hydrogen Ion => NAD + Glycerol 3-phosphate; enzyme: Glycerol-3-phosphate dehydrogenase [NAD(+)], cytoplasmic (GPD1)
2. Tetracosanoyl-CoA + Glycerol 3-phosphate => Coenzyme A + LPA(24:0/0:0); enzyme: Glycerol-3-phosphate acyltransferase 1, mitochondrial (GPAM)
3. LPA(24:0/0:0) + Docosadienoyl-CoA => Coenzyme A + PA(24:0/22:2(13Z,16Z)); enzyme: 1-acyl-sn-glycerol-3-phosphate acyltransferase alpha (AGPAT1)
4. Water + PA(24:0/22:2(13Z,16Z)) => DG(24:0/22:2(13Z,16Z)/0:0) + Phosphate; enzyme: Phosphatidate phosphatase LPIN1 (LPIN1)
5. Linoleoyl-CoA + DG(24:0/22:2(13Z,16Z)/0:0) => Coenzyme A + TG(24:0/22:2(13Z,16Z)/18:2(9Z,12Z)); enzyme: Diacylglycerol O-acyltransferase 1 (DGAT1)

## Linked pathways
Glycolysis via Dihydroxyacetone phosphate

## Proteins
Glycerol-3-phosphate acyltransferase 1, mitochondrial (GPAM, Q9HCL2); Glycerol-3-phosphate dehydrogenase [NAD(+)], cytoplasmic (GPD1, P21695); 1-acyl-sn-glycerol-3-phosphate acyltransferase alpha (AGPAT1, Q99943); Diacylglycerol O-acyltransferase 1 (DGAT1, O75907); Phosphatidate phosphatase LPIN1 (LPIN1, Q14693)

## Metabolites
Coenzyme A; DG(24:0/22:2(13Z,16Z)/0:0); Dihydroxyacetone phosphate; Docosadienoyl-CoA; Glycerol 3-phosphate; Hydrogen Ion; LPA(24:0/0:0); Linoleoyl-CoA; NAD; NADH; PA(24:0/22:2(13Z,16Z)); Phosphate; TG(24:0/22:2(13Z,16Z)/18:2(9Z,12Z)); Tetracosanoyl-CoA; Water

## References
PMID 18238778, PMID 21873652, PMID 16214399, PMID 8944226, PMID 24549054, PMID 7772607, PMID 14702039, PMID 17974005

Pathway: De Novo Triacylglycerol Biosynthesis TG(24:0/22:2(13Z,16Z)/18:2(9Z,12Z)) (SMP0020459, PW021334)